One subsystem of 618.3 (emmamglass/ProbioticsAndWomensHealth), a genome-scale metabolic model of Serratia odorifera: 7 reactions and 18 genes.
The model file names no subsystems; reactions are grouped by the subsystem or pathway that their identifiers have in BiGG, VMH, KEGG or MetaCyc, so a group may be only a fragment of its pathway.
Gene identifiers with a prefix, such as cste:H3L98_00110, appear to be sequence matches in KEGG and can belong to other species.

- H2O + NAD + D-Glyceraldehyde => NADH + 2 H+ + Glycerate in the cytosol. D-Glyceraldehyde:Nad+ Oxidoreductase (EC 1.2.1.3), encoded by cste:H3L98_00110 or sof:NCTC11214_00930 or gqu:AWC35_03900 or sld:T261_0279.
- 2,3-Di-O-acyl-1-O-(6-O-alpha-D-galactosyl-beta-D-galactosyl)-D- glycerol + H2O <=> MGDG + alpha-D-Galactose in the cytosol. Digalactosyl-diacylglycerol galactohydrolase (EC 3.2.1.22), encoded by sof:NCTC11214_00827 or sfj:SAMEA4384070_4176.
- 1,2-Diacyl-sn-glycerol + ATP <=> ADP + H+ + 1,2-diacyl-sn-glycerol 3-phosphate in the cytosol. ATP:1,2-diacylglycerol 3-phosphotransferase (EC 2.7.1.107), encoded by apr:Apre_0330 or sof:NCTC11214_02147 or rbs:RHODOSMS8_01807 or lyg:C1N55_17755 or hor:Hore_12570.
- Glyceride + H2O <=> Carboxylic acid + H+ + Glycerol in the cytosol. Monoacylglycerol Acylhydrolase (EC 3.1.1.23, 3.1.1.79), encoded by tra:Trad_1870 or shy:SHJG_7692 or pgp:CUJ91_13360.
- Glycerol + NAD <=> Glycerone + NADH + H+ in the cytosol. Glycerol:Nad+ 2-Oxidoreductase (EC 1.1.1.6), encoded by yak:ACZ76_12945.
- ATP + Glycerol <=> Glycerol-3-phosphate + ADP + H+ in the cytosol. ATP:glycerol 3-phosphotransferase (EC 2.7.1.30), encoded by sof:NCTC11214_04237 or srz:AXX16_0667.
- Glycerol-3-phosphate + H2O => Glycerol + Phosphate in the cytosol. Sn-Glycerol-3-Phosphate Phosphohydrolase (EC 3.1.3.21), encoded by vig:BKP57_15180.

Genes: yak:ACZ76_12945, sof:NCTC11214_04237, srz:AXX16_0667, vig:BKP57_15180, cste:H3L98_00110, sof:NCTC11214_00930, gqu:AWC35_03900, sld:T261_0279, sof:NCTC11214_00827, sfj:SAMEA4384070_4176, apr:Apre_0330, sof:NCTC11214_02147, rbs:RHODOSMS8_01807, lyg:C1N55_17755, hor:Hore_12570, tra:Trad_1870, shy:SHJG_7692, pgp:CUJ91_13360

Subsystem: Glycerolipid metabolism